Glyoxylate and dicarboxylate metabolism - Haloferax volcanii DS2
KEGG pathway hvo00630
Organism: Haloferax volcanii DS2 (Prokaryotes > Archaea > Methanobacteriota > Haloferax)
The steps and any description are KEGG's general ones. This genome's genes are matched to them by orthology.
Class: Metabolism > Carbohydrate metabolism

Glyoxylate cycle (module M00012, complete in this genome)
1) Acetyl-CoA + Oxaloacetate <=> Citrate. Citrate + CoA <=> Acetyl-CoA + H2O + Oxaloacetate (R00351, EC 2.3.3.5). Catalysed by 2-methylcitrate synthase: citZ (HVO_0466).
2) Citrate <=> cis-Aconitate. Citrate <=> cis-Aconitate + H2O (R01325, EC 4.2.1.3). Catalysed by aconitate hydratase A / 2-methylisocitrate dehydratase: citB2 (HVO_0541).
3) cis-Aconitate <=> Isocitrate. Isocitrate <=> cis-Aconitate + H2O (R01900, EC 4.2.1.3). Catalysed by aconitate hydratase A / 2-methylisocitrate dehydratase: citB2.
4) Isocitrate => Glyoxylate. Isocitrate <=> Succinate + Glyoxylate (R00479, EC 4.1.3.1). Catalysed by isocitrate/methylisocitrate lyase: aceA (HVO_1984).
5) Acetyl-CoA + Glyoxylate => (S)-Malate. L-Malyl-CoA <=> Acetyl-CoA + Glyoxylate (R00473, EC 4.1.3.24). Catalysed by bifunctional (S)-malyl-CoA lyase/thioesterase: aceB1 (HVO_1983), aceB2 (HVO_B0200). Then: L-Malyl-CoA + H2O <=> (S)-Malate + CoA (R10612, EC 3.1.2.30). Catalysed by bifunctional (S)-malyl-CoA lyase/thioesterase: aceB1, aceB2.
6) (S)-Malate <=> Oxaloacetate. (S)-Malate + NAD+ <=> Oxaloacetate + NADH + H+ (R00342, EC 1.1.1.37). Catalysed by malate dehydrogenase: mdh (HVO_3007).

Propanoyl-CoA metabolism, propanoyl-CoA => succinyl-CoA (module M00741, complete in this genome)
1) Propanoyl-CoA => (S)-Methylmalonyl-CoA. ATP + Propanoyl-CoA + HCO3- <=> ADP + Orthophosphate + (S)-Methylmalonyl-CoA (R01859, EC 6.4.1.3). Catalysed by acetyl-CoA/propionyl-CoA/long-chain acyl-CoA carboxylase, biotin carboxylase, biotin carboxyl carrier protein: bccA (HVO_2486); acetyl-CoA/propionyl-CoA carboxylase carboxyl transferase subunit: pccB2 (HVO_2471); acetyl-CoA/propionyl-CoA carboxylase, PccX subunit: HVO_2472.
2) (S)-Methylmalonyl-CoA => (R)-Methylmalonyl-CoA. (R)-Methylmalonyl-CoA <=> (S)-Methylmalonyl-CoA (R02765, EC 5.1.99.1). Catalysed by methylmalonyl-CoA/ethylmalonyl-CoA epimerase: mce (HVO_1376).
3) (R)-Methylmalonyl-CoA <=> Succinyl-CoA (R00833, EC 5.4.99.2). Catalysed by methylmalonyl-CoA mutase, N-terminal domain: mmcA1 (HVO_0893), mmcA2 (HVO_1380); methylmalonyl-CoA mutase, C-terminal domain: mmcB (HVO_0830).

Further reactions
  Acetyl-CoA => Acetoacetyl-CoA. 2 Acetyl-CoA <=> CoA + Acetoacetyl-CoA (R00238, EC 2.3.1.9). Catalysed by acetyl-CoA C-acetyltransferase: acaB1 (HVO_0835), acaB2 (HVO_1025), acaB4 (HVO_A0522).
  (2S)-Ethylmalonyl-CoA <=> (2R)-Ethylmalonyl-CoA (R09979, EC 5.1.99.1). Catalysed by methylmalonyl-CoA/ethylmalonyl-CoA epimerase: mce.
  D-Ribulose 1,5-bisphosphate => 2-Phosphoglycolate + 3-Phospho-D-glycerate. D-Ribulose 1,5-bisphosphate + Oxygen <=> 3-Phospho-D-glycerate + 2-Phosphoglycolate (R03140, EC 4.1.1.39). Catalysed by ribulose-bisphosphate carboxylase large chain: rbcL (HVO_0970).
  2-Phosphoglycolate => Glycolate. 2-Phosphoglycolate + H2O <=> Glycolate + Orthophosphate (R01334, EC 3.1.3.18). Catalysed by phosphoglycolate phosphatase: HVO_1536.
  Glyoxylate + L-Glutamate => 2-Oxoglutarate + Glycine. Glycine + 2-Oxoglutarate <=> Glyoxylate + L-Glutamate (R00372, EC 2.6.1.44). Catalysed by alanine-glyoxylate transaminase / serine-glyoxylate transaminase / serine-pyruvate transaminase: HVO_2671.
  Glyoxylate => Glycine. L-Alanine + Glyoxylate <=> Pyruvate + Glycine (R00369, EC 2.6.1.44). Catalysed by alanine-glyoxylate transaminase / serine-glyoxylate transaminase / serine-pyruvate transaminase: HVO_2671.
  Glycine => L-Serine. 5,10-Methylenetetrahydrofolate + Glycine + H2O <=> Tetrahydrofolate + L-Serine (R00945, EC 2.1.2.1). Catalysed by glycine hydroxymethyltransferase: glyA1 (HVO_2862), glyA2 (HVO_B0004).
  L-Serine + Glyoxylate <=> Hydroxypyruvate + Glycine (R00588, EC 2.6.1.45). Catalysed by alanine-glyoxylate transaminase / serine-glyoxylate transaminase / serine-pyruvate transaminase: HVO_2671.
  Glycine => Ammonia. Glycine + Tetrahydrofolate + NAD+ <=> 5,10-Methylenetetrahydrofolate + Ammonia + CO2 + NADH + H+ (R01221, EC 1.4.1.27). Catalysed by glycine cleavage system P protein (glycine dehydrogenase) subunit 1: gcvP1 (HVO_2402); glycine cleavage system P protein (glycine dehydrogenase) subunit 2: gcvP2 (HVO_2401); dihydrolipoyl dehydrogenase: lpdA (HVO_2961); glycine cleavage system T protein (aminomethyltransferase): HVO_0397, gcvT (HVO_2404); glycine cleavage system H protein: gcvH (HVO_2403).
  Formate <=> CO2. Formate + NAD+ <=> H+ + CO2 + NADH (R00519, EC 1.17.1.9). Catalysed by formate dehydrogenase major subunit: fdhA (HVO_0935), HVO_B0235.
  D-Ribulose 1-phosphate <=> Glycerone phosphate + Glycolaldehyde (R12696, EC 4.1.2.-). Catalysed by ribulose 1-phosphate aldolase: HVO_A0268.
  L-Glutamate => L-Glutamine. ATP + L-Glutamate + Ammonia <=> ADP + Orthophosphate + L-Glutamine (R00253, EC 6.3.1.2). Catalysed by glutamine synthetase: glnA (HVO_0239).
  L-Glutamine + 2-Oxoglutarate => L-Glutamate. 2 L-Glutamate + 2 Oxidized ferredoxin <=> L-Glutamine + 2-Oxoglutarate + 2 Reduced ferredoxin + 2 H+ (R00021, EC 1.4.7.1). Catalysed by glutamate synthase (ferredoxin): gltB (HVO_0869).
  D-Glycerate => 2-Phospho-D-glycerate. D-Glycerate + ATP <=> 2-Phospho-D-glycerate + ADP (R08572, EC 2.7.1.165). Catalysed by glycerate 2-kinase: HVO_1553.
  Acetate => Acetyl-CoA. ATP + Acetate + CoA <=> AMP + Diphosphate + Acetyl-CoA (R00235, EC 6.2.1.1). Catalysed by acetyl-CoA synthetase: acs1 (HVO_0894), acs3 (HVO_1236), acs5 (HVO_1585), acs7 (HVO_A0156), acs8 (HVO_A0158).
  N-Formylderivatives => Formate. 10-Formyltetrahydrofolate + H2O <=> Formate + Tetrahydrofolate (R00944, EC 3.5.1.10). Catalysed by formyltetrahydrofolate deformylase: purU (HVO_2191).

Modules complete in this genome
  Glyoxylate cycle (M00012)
  Propanoyl-CoA metabolism, propanoyl-CoA => succinyl-CoA (M00741)
  Glycine cleavage system (M00621)
  Pentose bisphosphate pathway (nucleoside degradation), archaea, nucleoside/NMP => 3-PGA/glycerone phosphate (M00968)
